Cardiolipin synthase (gene CRLS1, UniProt Q9UJA2, HMDBP03379, locus 20p13-p12.3); also called CLS, Protein GCD10 homolog (part 72 of 79)

Organism: Homo sapiens

Pathways:
Cardiolipin Biosynthesis CL(i-14:0/a-15:0/18:2(9Z,11Z)/i-24:0) (SMP61171); Cardiolipin Biosynthesis CL(i-14:0/a-15:0/a-13:0/18:2(9Z,11Z)) (SMP61172); Cardiolipin Biosynthesis CL(i-14:0/a-15:0/a-13:0/a-13:0) (SMP61173); Cardiolipin Biosynthesis CL(i-14:0/a-15:0/a-13:0/a-15:0) (SMP61174); Cardiolipin Biosynthesis CL(i-14:0/a-15:0/a-13:0/a-17:0) (SMP61175); Cardiolipin Biosynthesis CL(i-14:0/a-15:0/a-13:0/a-21:0) (SMP61176); Cardiolipin Biosynthesis CL(i-14:0/a-15:0/a-13:0/a-25:0) (SMP61177); Cardiolipin Biosynthesis CL(i-14:0/a-15:0/a-13:0/i-12:0) (SMP61178); Cardiolipin Biosynthesis CL(i-14:0/a-15:0/a-13:0/i-13:0) (SMP61179); Cardiolipin Biosynthesis CL(i-14:0/a-15:0/a-13:0/i-14:0) (SMP61180); Cardiolipin Biosynthesis CL(i-14:0/a-15:0/a-13:0/i-15:0) (SMP61181); Cardiolipin Biosynthesis CL(i-14:0/a-15:0/a-13:0/i-16:0) (SMP61182); Cardiolipin Biosynthesis CL(i-14:0/a-15:0/a-13:0/i-17:0) (SMP61183); Cardiolipin Biosynthesis CL(i-14:0/a-15:0/a-13:0/i-18:0) (SMP61184); Cardiolipin Biosynthesis CL(i-14:0/a-15:0/a-13:0/i-19:0) (SMP61185); Cardiolipin Biosynthesis CL(i-14:0/a-15:0/a-13:0/i-20:0) (SMP61186); Cardiolipin Biosynthesis CL(i-14:0/a-15:0/a-13:0/i-21:0) (SMP61187); Cardiolipin Biosynthesis CL(i-14:0/a-15:0/a-13:0/i-22:0) (SMP61188); Cardiolipin Biosynthesis CL(i-14:0/a-15:0/a-13:0/i-24:0) (SMP61189); Cardiolipin Biosynthesis CL(i-14:0/a-15:0/a-15:0/18:2(9Z,11Z)) (SMP61193); Cardiolipin Biosynthesis CL(i-14:0/a-15:0/a-15:0/a-13:0) (SMP61194); Cardiolipin Biosynthesis CL(i-14:0/a-15:0/a-15:0/a-15:0) (SMP61195); Cardiolipin Biosynthesis CL(i-14:0/a-15:0/a-15:0/a-17:0) (SMP61196); Cardiolipin Biosynthesis CL(i-14:0/a-15:0/a-15:0/a-21:0) (SMP61197); Cardiolipin Biosynthesis CL(i-14:0/a-15:0/a-15:0/a-25:0) (SMP61198); Cardiolipin Biosynthesis CL(i-14:0/a-15:0/a-15:0/i-12:0) (SMP61199); Cardiolipin Biosynthesis CL(i-14:0/a-15:0/a-15:0/i-13:0) (SMP61200); Cardiolipin Biosynthesis CL(i-14:0/a-15:0/a-15:0/i-14:0) (SMP61201); Cardiolipin Biosynthesis CL(i-14:0/a-15:0/a-15:0/i-15:0) (SMP61202); Cardiolipin Biosynthesis CL(i-14:0/a-15:0/a-15:0/i-16:0) (SMP61203); Cardiolipin Biosynthesis CL(i-14:0/a-15:0/a-15:0/i-17:0) (SMP61204); Cardiolipin Biosynthesis CL(i-14:0/a-15:0/a-15:0/i-18:0) (SMP61205); Cardiolipin Biosynthesis CL(i-14:0/a-15:0/a-15:0/i-19:0) (SMP61206); Cardiolipin Biosynthesis CL(i-14:0/a-15:0/a-15:0/i-20:0) (SMP61207); Cardiolipin Biosynthesis CL(i-14:0/a-15:0/a-15:0/i-21:0) (SMP61208); Cardiolipin Biosynthesis CL(i-14:0/a-15:0/a-15:0/i-22:0) (SMP61209); Cardiolipin Biosynthesis CL(i-14:0/a-15:0/a-15:0/i-24:0) (SMP61210); Cardiolipin Biosynthesis CL(i-14:0/a-15:0/a-17:0/18:2(9Z,11Z)) (SMP61211); Cardiolipin Biosynthesis CL(i-14:0/a-15:0/a-17:0/a-13:0) (SMP61212); Cardiolipin Biosynthesis CL(i-14:0/a-15:0/a-17:0/a-17:0) (SMP61213); Cardiolipin Biosynthesis CL(i-14:0/a-15:0/a-17:0/a-21:0) (SMP61214); Cardiolipin Biosynthesis CL(i-14:0/a-15:0/a-17:0/a-25:0) (SMP61215); Cardiolipin Biosynthesis CL(i-14:0/a-15:0/a-17:0/i-12:0) (SMP61216); Cardiolipin Biosynthesis CL(i-14:0/a-15:0/a-17:0/i-13:0) (SMP61217); Cardiolipin Biosynthesis CL(i-14:0/a-15:0/a-17:0/i-14:0) (SMP61218); Cardiolipin Biosynthesis CL(i-14:0/a-15:0/a-17:0/i-15:0) (SMP61219); Cardiolipin Biosynthesis CL(i-14:0/a-15:0/a-17:0/i-16:0) (SMP61220); Cardiolipin Biosynthesis CL(i-14:0/a-15:0/a-17:0/i-17:0) (SMP61221); Cardiolipin Biosynthesis CL(i-14:0/a-15:0/a-17:0/i-18:0) (SMP61222); Cardiolipin Biosynthesis CL(i-14:0/a-15:0/a-17:0/i-19:0) (SMP61223); Cardiolipin Biosynthesis CL(i-14:0/a-15:0/a-17:0/i-20:0) (SMP61224); Cardiolipin Biosynthesis CL(i-14:0/a-15:0/a-17:0/i-21:0) (SMP61225); Cardiolipin Biosynthesis CL(i-14:0/a-15:0/a-17:0/i-22:0) (SMP61226); Cardiolipin Biosynthesis CL(i-14:0/a-15:0/a-17:0/i-24:0) (SMP61227); Cardiolipin Biosynthesis CL(i-14:0/a-15:0/a-21:0/18:2(9Z,11Z)) (SMP61228); Cardiolipin Biosynthesis CL(i-14:0/a-15:0/a-21:0/a-13:0) (SMP61229); Cardiolipin Biosynthesis CL(i-14:0/a-15:0/a-21:0/a-15:0) (SMP61230); Cardiolipin Biosynthesis CL(i-14:0/a-15:0/a-21:0/a-17:0) (SMP61231); Cardiolipin Biosynthesis CL(i-14:0/a-15:0/a-21:0/a-21:0) (SMP61232); Cardiolipin Biosynthesis CL(i-14:0/a-15:0/a-21:0/a-25:0) (SMP61233); Cardiolipin Biosynthesis CL(i-14:0/a-15:0/a-21:0/i-12:0) (SMP61234); Cardiolipin Biosynthesis CL(i-14:0/a-15:0/a-21:0/i-13:0) (SMP61235); Cardiolipin Biosynthesis CL(i-14:0/a-15:0/a-21:0/i-14:0) (SMP61236); Cardiolipin Biosynthesis CL(i-14:0/a-15:0/a-21:0/i-15:0) (SMP61237); Cardiolipin Biosynthesis CL(i-14:0/a-15:0/a-21:0/i-16:0) (SMP61238); Cardiolipin Biosynthesis CL(i-14:0/a-15:0/a-21:0/i-17:0) (SMP61239); Cardiolipin Biosynthesis CL(i-14:0/a-15:0/a-21:0/i-18:0) (SMP61240); Cardiolipin Biosynthesis CL(i-14:0/a-15:0/a-21:0/i-19:0) (SMP61241); Cardiolipin Biosynthesis CL(i-14:0/a-15:0/a-21:0/i-20:0) (SMP61242); Cardiolipin Biosynthesis CL(i-14:0/a-15:0/a-21:0/i-21:0) (SMP61243); Cardiolipin Biosynthesis CL(i-14:0/a-15:0/a-21:0/i-22:0) (SMP61244); Cardiolipin Biosynthesis CL(i-14:0/a-15:0/a-21:0/i-24:0) (SMP61245); Cardiolipin Biosynthesis CL(i-14:0/a-15:0/a-25:0/18:2(9Z,11Z)) (SMP61246); Cardiolipin Biosynthesis CL(i-14:0/a-15:0/a-25:0/a-13:0) (SMP61247); Cardiolipin Biosynthesis CL(i-14:0/a-15:0/a-25:0/a-15:0) (SMP61248); Cardiolipin Biosynthesis CL(i-14:0/a-15:0/a-25:0/a-17:0) (SMP61249); Cardiolipin Biosynthesis CL(i-14:0/a-15:0/a-25:0/a-21:0) (SMP61250); Cardiolipin Biosynthesis CL(i-14:0/a-15:0/a-25:0/a-25:0) (SMP61251); Cardiolipin Biosynthesis CL(i-14:0/a-15:0/a-25:0/i-12:0) (SMP61252); Cardiolipin Biosynthesis CL(i-14:0/a-15:0/a-25:0/i-13:0) (SMP61253); Cardiolipin Biosynthesis CL(i-14:0/a-15:0/a-25:0/i-14:0) (SMP61254); Cardiolipin Biosynthesis CL(i-14:0/a-15:0/a-25:0/i-15:0) (SMP61255); Cardiolipin Biosynthesis CL(i-14:0/a-15:0/a-25:0/i-16:0) (SMP61256); Cardiolipin Biosynthesis CL(i-14:0/a-15:0/a-25:0/i-17:0) (SMP61257); Cardiolipin Biosynthesis CL(i-14:0/a-15:0/a-25:0/i-18:0) (SMP61258); Cardiolipin Biosynthesis CL(i-14:0/a-15:0/a-25:0/i-19:0) (SMP61259); Cardiolipin Biosynthesis CL(i-14:0/a-15:0/a-25:0/i-20:0) (SMP61260); Cardiolipin Biosynthesis CL(i-14:0/a-15:0/a-25:0/i-21:0) (SMP61261); Cardiolipin Biosynthesis CL(i-14:0/a-15:0/a-25:0/i-22:0) (SMP61262); Cardiolipin Biosynthesis CL(i-14:0/a-15:0/a-25:0/i-24:0) (SMP61263); Cardiolipin Biosynthesis CL(i-14:0/a-15:0/i-12:0/18:2(9Z,11Z)) (SMP61264); Cardiolipin Biosynthesis CL(i-14:0/a-15:0/i-12:0/a-13:0) (SMP61265); Cardiolipin Biosynthesis CL(i-14:0/a-15:0/i-12:0/a-15:0) (SMP61266); Cardiolipin Biosynthesis CL(i-14:0/a-15:0/i-12:0/a-17:0) (SMP61267); Cardiolipin Biosynthesis CL(i-14:0/a-15:0/i-12:0/a-21:0) (SMP61268); Cardiolipin Biosynthesis CL(i-14:0/a-15:0/i-12:0/a-25:0) (SMP61269); Cardiolipin Biosynthesis CL(i-14:0/a-15:0/i-12:0/i-12:0) (SMP61270); Cardiolipin Biosynthesis CL(i-14:0/a-15:0/i-12:0/i-13:0) (SMP61271); Cardiolipin Biosynthesis CL(i-14:0/a-15:0/i-12:0/i-14:0) (SMP61272); Cardiolipin Biosynthesis CL(i-14:0/a-15:0/i-12:0/i-15:0) (SMP61273); Cardiolipin Biosynthesis CL(i-14:0/a-15:0/i-12:0/i-16:0) (SMP61274); Cardiolipin Biosynthesis CL(i-14:0/a-15:0/i-12:0/i-17:0) (SMP61275); Cardiolipin Biosynthesis CL(i-14:0/a-15:0/i-12:0/i-18:0) (SMP61276); Cardiolipin Biosynthesis CL(i-14:0/a-15:0/i-12:0/i-19:0) (SMP61277); Cardiolipin Biosynthesis CL(i-14:0/a-15:0/i-12:0/i-20:0) (SMP61278); Cardiolipin Biosynthesis CL(i-14:0/a-15:0/i-12:0/i-21:0) (SMP61279); Cardiolipin Biosynthesis CL(i-14:0/a-15:0/i-12:0/i-22:0) (SMP61280); Cardiolipin Biosynthesis CL(i-14:0/a-15:0/i-12:0/i-24:0) (SMP61281); Cardiolipin Biosynthesis CL(i-14:0/a-15:0/i-13:0/18:2(9Z,11Z)) (SMP61282); Cardiolipin Biosynthesis CL(i-14:0/a-15:0/i-13:0/a-13:0) (SMP61283); Cardiolipin Biosynthesis CL(i-14:0/a-15:0/i-13:0/a-17:0) (SMP61284); Cardiolipin Biosynthesis CL(i-14:0/a-15:0/i-13:0/a-21:0) (SMP61285); Cardiolipin Biosynthesis CL(i-14:0/a-15:0/i-13:0/a-25:0) (SMP61286); Cardiolipin Biosynthesis CL(i-14:0/a-15:0/i-13:0/i-12:0) (SMP61287); Cardiolipin Biosynthesis CL(i-14:0/a-15:0/i-13:0/i-13:0) (SMP61288); Cardiolipin Biosynthesis CL(i-14:0/a-15:0/i-13:0/i-14:0) (SMP61289); Cardiolipin Biosynthesis CL(i-14:0/a-15:0/i-13:0/i-15:0) (SMP61290); Cardiolipin Biosynthesis CL(i-14:0/a-15:0/i-13:0/i-16:0) (SMP61291); Cardiolipin Biosynthesis CL(i-14:0/a-15:0/i-13:0/i-17:0) (SMP61292); Cardiolipin Biosynthesis CL(i-14:0/a-15:0/i-13:0/i-18:0) (SMP61293); Cardiolipin Biosynthesis CL(i-14:0/a-15:0/i-13:0/i-19:0) (SMP61294); Cardiolipin Biosynthesis CL(i-14:0/a-15:0/i-13:0/i-20:0) (SMP61295); Cardiolipin Biosynthesis CL(i-14:0/a-15:0/i-13:0/i-21:0) (SMP61296); Cardiolipin Biosynthesis CL(i-14:0/a-15:0/i-13:0/i-22:0) (SMP61297); Cardiolipin Biosynthesis CL(i-14:0/a-15:0/i-13:0/i-24:0) (SMP61298); Cardiolipin Biosynthesis CL(i-14:0/a-15:0/i-14:0/18:2(9Z,11Z)) (SMP61299); Cardiolipin Biosynthesis CL(i-14:0/a-15:0/i-14:0/a-13:0) (SMP61300); Cardiolipin Biosynthesis CL(i-14:0/a-15:0/i-14:0/a-15:0) (SMP61301); Cardiolipin Biosynthesis CL(i-14:0/a-15:0/i-14:0/a-17:0) (SMP61302); Cardiolipin Biosynthesis CL(i-14:0/a-15:0/i-14:0/a-21:0) (SMP61303); Cardiolipin Biosynthesis CL(i-14:0/a-15:0/i-14:0/a-25:0) (SMP61304); Cardiolipin Biosynthesis CL(i-14:0/a-15:0/i-14:0/i-12:0) (SMP61305); Cardiolipin Biosynthesis CL(i-14:0/a-15:0/i-14:0/i-13:0) (SMP61306); Cardiolipin Biosynthesis CL(i-14:0/a-15:0/i-14:0/i-14:0) (SMP61307); Cardiolipin Biosynthesis CL(i-14:0/a-15:0/i-14:0/i-15:0) (SMP61308); Cardiolipin Biosynthesis CL(i-14:0/a-15:0/i-14:0/i-16:0) (SMP61309); Cardiolipin Biosynthesis CL(i-14:0/a-15:0/i-14:0/i-17:0) (SMP61310); Cardiolipin Biosynthesis CL(i-14:0/a-15:0/i-14:0/i-18:0) (SMP61311); Cardiolipin Biosynthesis CL(i-14:0/a-15:0/i-14:0/i-19:0) (SMP61312); Cardiolipin Biosynthesis CL(i-14:0/a-15:0/i-14:0/i-20:0) (SMP61313); Cardiolipin Biosynthesis CL(i-14:0/a-15:0/i-14:0/i-21:0) (SMP61314); Cardiolipin Biosynthesis CL(i-14:0/a-15:0/i-14:0/i-22:0) (SMP61315); Cardiolipin Biosynthesis CL(i-14:0/a-15:0/i-14:0/i-24:0) (SMP61316); Cardiolipin Biosynthesis CL(i-14:0/a-15:0/i-15:0/18:2(9Z,11Z)) (SMP61317); Cardiolipin Biosynthesis CL(i-14:0/a-15:0/i-15:0/a-13:0) (SMP61318); Cardiolipin Biosynthesis CL(i-14:0/a-15:0/i-15:0/a-15:0) (SMP61319); Cardiolipin Biosynthesis CL(i-14:0/a-15:0/i-15:0/a-17:0) (SMP61320); Cardiolipin Biosynthesis CL(i-14:0/a-15:0/i-15:0/a-21:0) (SMP61321); Cardiolipin Biosynthesis CL(i-14:0/a-15:0/i-15:0/a-25:0) (SMP61322); Cardiolipin Biosynthesis CL(i-14:0/a-15:0/i-15:0/i-12:0) (SMP61323); Cardiolipin Biosynthesis CL(i-14:0/a-15:0/i-15:0/i-13:0) (SMP61324); Cardiolipin Biosynthesis CL(i-14:0/a-15:0/i-15:0/i-14:0) (SMP61325); Cardiolipin Biosynthesis CL(i-14:0/a-15:0/i-15:0/i-15:0) (SMP61326); Cardiolipin Biosynthesis CL(i-14:0/a-15:0/i-15:0/i-16:0) (SMP61327); Cardiolipin Biosynthesis CL(i-14:0/a-15:0/i-15:0/i-17:0) (SMP61328); Cardiolipin Biosynthesis CL(i-14:0/a-15:0/i-15:0/i-18:0) (SMP61329); Cardiolipin Biosynthesis CL(i-14:0/a-15:0/i-15:0/i-19:0) (SMP61330); Cardiolipin Biosynthesis CL(i-14:0/a-15:0/i-15:0/i-20:0) (SMP61331); Cardiolipin Biosynthesis CL(i-14:0/a-15:0/i-15:0/i-21:0) (SMP61332); Cardiolipin Biosynthesis CL(i-14:0/a-15:0/i-15:0/i-22:0) (SMP61333); Cardiolipin Biosynthesis CL(i-14:0/a-15:0/i-15:0/i-24:0) (SMP61334); Cardiolipin Biosynthesis CL(i-14:0/a-15:0/i-16:0/18:2(9Z,11Z)) (SMP61335); Cardiolipin Biosynthesis CL(i-14:0/a-15:0/i-16:0/a-13:0) (SMP61336); Cardiolipin Biosynthesis CL(i-14:0/a-15:0/i-16:0/a-15:0) (SMP61337); Cardiolipin Biosynthesis CL(i-14:0/a-15:0/i-16:0/a-17:0) (SMP61338); Cardiolipin Biosynthesis CL(i-14:0/a-15:0/i-16:0/a-21:0) (SMP61339); Cardiolipin Biosynthesis CL(i-14:0/a-15:0/i-16:0/a-25:0) (SMP61340); Cardiolipin Biosynthesis CL(i-14:0/a-15:0/i-16:0/i-12:0) (SMP61341); Cardiolipin Biosynthesis CL(i-14:0/a-15:0/i-16:0/i-13:0) (SMP61342); Cardiolipin Biosynthesis CL(i-14:0/a-15:0/i-16:0/i-14:0) (SMP61343); Cardiolipin Biosynthesis CL(i-14:0/a-15:0/i-16:0/i-15:0) (SMP61344); Cardiolipin Biosynthesis CL(i-14:0/a-15:0/i-16:0/i-16:0) (SMP61345); Cardiolipin Biosynthesis CL(i-14:0/a-15:0/i-16:0/i-17:0) (SMP61346); Cardiolipin Biosynthesis CL(i-14:0/a-15:0/i-16:0/i-18:0) (SMP61347); Cardiolipin Biosynthesis CL(i-14:0/a-15:0/i-16:0/i-19:0) (SMP61348); Cardiolipin Biosynthesis CL(i-14:0/a-15:0/i-16:0/i-20:0) (SMP61349); Cardiolipin Biosynthesis CL(i-14:0/a-15:0/i-16:0/i-21:0) (SMP61350); Cardiolipin Biosynthesis CL(i-14:0/a-15:0/i-16:0/i-22:0) (SMP61351); Cardiolipin Biosynthesis CL(i-14:0/a-15:0/i-16:0/i-24:0) (SMP61352); Cardiolipin Biosynthesis CL(i-14:0/a-15:0/i-17:0/18:2(9Z,11Z)) (SMP61353); Cardiolipin Biosynthesis CL(i-14:0/a-15:0/i-17:0/a-13:0) (SMP61354); Cardiolipin Biosynthesis CL(i-14:0/a-15:0/i-17:0/a-15:0) (SMP61355); Cardiolipin Biosynthesis CL(i-14:0/a-15:0/i-17:0/a-17:0) (SMP61356); Cardiolipin Biosynthesis CL(i-14:0/a-15:0/i-17:0/a-21:0) (SMP61357); Cardiolipin Biosynthesis CL(i-14:0/a-15:0/i-17:0/a-25:0) (SMP61358); Cardiolipin Biosynthesis CL(i-14:0/a-15:0/i-17:0/i-12:0) (SMP61359); Cardiolipin Biosynthesis CL(i-14:0/a-15:0/i-17:0/i-13:0) (SMP61360); Cardiolipin Biosynthesis CL(i-14:0/a-15:0/i-17:0/i-14:0) (SMP61361); Cardiolipin Biosynthesis CL(i-14:0/a-15:0/i-17:0/i-15:0) (SMP61362); Cardiolipin Biosynthesis CL(i-14:0/a-15:0/i-17:0/i-16:0) (SMP61363); Cardiolipin Biosynthesis CL(i-14:0/a-15:0/i-17:0/i-17:0) (SMP61364); Cardiolipin Biosynthesis CL(i-14:0/a-15:0/i-17:0/i-18:0) (SMP61365); Cardiolipin Biosynthesis CL(i-14:0/a-15:0/i-17:0/i-19:0) (SMP61366); Cardiolipin Biosynthesis CL(i-14:0/a-15:0/i-17:0/i-20:0) (SMP61367); Cardiolipin Biosynthesis CL(i-14:0/a-15:0/i-17:0/i-21:0) (SMP61368); Cardiolipin Biosynthesis CL(i-14:0/a-15:0/i-17:0/i-22:0) (SMP61369); Cardiolipin Biosynthesis CL(i-14:0/a-15:0/i-17:0/i-24:0) (SMP61370); Cardiolipin Biosynthesis CL(i-14:0/a-15:0/i-18:0/18:2(9Z,11Z)) (SMP61371); Cardiolipin Biosynthesis CL(i-14:0/a-15:0/i-18:0/a-13:0) (SMP61372); Cardiolipin Biosynthesis CL(i-14:0/a-15:0/i-18:0/a-15:0) (SMP61373); Cardiolipin Biosynthesis CL(i-14:0/a-15:0/i-18:0/a-17:0) (SMP61374); Cardiolipin Biosynthesis CL(i-14:0/a-15:0/i-18:0/a-21:0) (SMP61375); Cardiolipin Biosynthesis CL(i-14:0/a-15:0/i-18:0/a-25:0) (SMP61376); Cardiolipin Biosynthesis CL(i-14:0/a-15:0/i-18:0/i-12:0) (SMP61377); Cardiolipin Biosynthesis CL(i-14:0/a-15:0/i-18:0/i-13:0) (SMP61378); Cardiolipin Biosynthesis CL(i-14:0/a-15:0/i-18:0/i-14:0) (SMP61379); Cardiolipin Biosynthesis CL(i-14:0/a-15:0/i-18:0/i-15:0) (SMP61380); Cardiolipin Biosynthesis CL(i-14:0/a-15:0/i-18:0/i-16:0) (SMP61381); Cardiolipin Biosynthesis CL(i-14:0/a-15:0/i-18:0/i-17:0) (SMP61382); Cardiolipin Biosynthesis CL(i-14:0/a-15:0/i-18:0/i-18:0) (SMP61383); Cardiolipin Biosynthesis CL(i-14:0/a-15:0/i-18:0/i-19:0) (SMP61384); Cardiolipin Biosynthesis CL(i-14:0/a-15:0/i-18:0/i-20:0) (SMP61385); Cardiolipin Biosynthesis CL(i-14:0/a-15:0/i-18:0/i-21:0) (SMP61386); Cardiolipin Biosynthesis CL(i-14:0/a-15:0/i-18:0/i-22:0) (SMP61387); Cardiolipin Biosynthesis CL(i-14:0/a-15:0/i-18:0/i-24:0) (SMP61388); Cardiolipin Biosynthesis CL(i-14:0/a-15:0/i-19:0/18:2(9Z,11Z)) (SMP61389); Cardiolipin Biosynthesis CL(i-14:0/a-15:0/i-19:0/a-13:0) (SMP61390); Cardiolipin Biosynthesis CL(i-14:0/a-15:0/i-19:0/a-15:0) (SMP61391); Cardiolipin Biosynthesis CL(i-14:0/a-15:0/i-19:0/a-17:0) (SMP61392); Cardiolipin Biosynthesis CL(i-14:0/a-15:0/i-19:0/a-21:0) (SMP61393); Cardiolipin Biosynthesis CL(i-14:0/a-15:0/i-19:0/a-25:0) (SMP61394); Cardiolipin Biosynthesis CL(i-14:0/a-15:0/i-19:0/i-12:0) (SMP61395); Cardiolipin Biosynthesis CL(i-14:0/a-15:0/i-19:0/i-13:0) (SMP61396); Cardiolipin Biosynthesis CL(i-14:0/a-15:0/i-19:0/i-14:0) (SMP61397); Cardiolipin Biosynthesis CL(i-14:0/a-15:0/i-19:0/i-15:0) (SMP61398); Cardiolipin Biosynthesis CL(i-14:0/a-15:0/i-19:0/i-16:0) (SMP61399); Cardiolipin Biosynthesis CL(i-14:0/a-15:0/i-19:0/i-17:0) (SMP61400); Cardiolipin Biosynthesis CL(i-14:0/a-15:0/i-19:0/i-18:0) (SMP61401); Cardiolipin Biosynthesis CL(i-14:0/a-15:0/i-19:0/i-19:0) (SMP61402); Cardiolipin Biosynthesis CL(i-14:0/a-15:0/i-19:0/i-20:0) (SMP61403); Cardiolipin Biosynthesis CL(i-14:0/a-15:0/i-19:0/i-21:0) (SMP61404); Cardiolipin Biosynthesis CL(i-14:0/a-15:0/i-19:0/i-22:0) (SMP61405); Cardiolipin Biosynthesis CL(i-14:0/a-15:0/i-19:0/i-24:0) (SMP61406); Cardiolipin Biosynthesis CL(i-14:0/a-15:0/i-20:0/18:2(9Z,11Z)) (SMP61407); Cardiolipin Biosynthesis CL(i-14:0/a-15:0/i-20:0/a-13:0) (SMP61408); Cardiolipin Biosynthesis CL(i-14:0/a-15:0/i-20:0/a-15:0) (SMP61409); Cardiolipin Biosynthesis CL(i-14:0/a-15:0/i-20:0/a-17:0) (SMP61410); Cardiolipin Biosynthesis CL(i-14:0/a-15:0/i-20:0/a-21:0) (SMP61411); Cardiolipin Biosynthesis CL(i-14:0/a-15:0/i-20:0/a-25:0) (SMP61412); Cardiolipin Biosynthesis CL(i-14:0/a-15:0/i-20:0/i-12:0) (SMP61413); Cardiolipin Biosynthesis CL(i-14:0/a-15:0/i-20:0/i-13:0) (SMP61414); Cardiolipin Biosynthesis CL(i-14:0/a-15:0/i-20:0/i-14:0) (SMP61415); Cardiolipin Biosynthesis CL(i-14:0/a-15:0/i-20:0/i-15:0) (SMP61416); Cardiolipin Biosynthesis CL(i-14:0/a-15:0/i-20:0/i-16:0) (SMP61417); Cardiolipin Biosynthesis CL(i-14:0/a-15:0/i-20:0/i-17:0) (SMP61418); Cardiolipin Biosynthesis CL(i-14:0/a-15:0/i-20:0/i-18:0) (SMP61419); Cardiolipin Biosynthesis CL(i-14:0/a-15:0/i-20:0/i-19:0) (SMP61420); Cardiolipin Biosynthesis CL(i-14:0/a-15:0/i-20:0/i-20:0) (SMP61421); Cardiolipin Biosynthesis CL(i-14:0/a-15:0/i-20:0/i-21:0) (SMP61422); Cardiolipin Biosynthesis CL(i-14:0/a-15:0/i-20:0/i-22:0) (SMP61423); Cardiolipin Biosynthesis CL(i-14:0/a-15:0/i-20:0/i-24:0) (SMP61424); Cardiolipin Biosynthesis CL(i-14:0/a-15:0/i-21:0/18:2(9Z,11Z)) (SMP61425); Cardiolipin Biosynthesis CL(i-14:0/a-15:0/i-21:0/a-13:0) (SMP61426); Cardiolipin Biosynthesis CL(i-14:0/a-15:0/i-21:0/a-15:0) (SMP61427); Cardiolipin Biosynthesis CL(i-14:0/a-15:0/i-21:0/a-17:0) (SMP61428); Cardiolipin Biosynthesis CL(i-14:0/a-15:0/i-21:0/a-21:0) (SMP61429); Cardiolipin Biosynthesis CL(i-14:0/a-15:0/i-21:0/a-25:0) (SMP61430); Cardiolipin Biosynthesis CL(i-14:0/a-15:0/i-21:0/i-12:0) (SMP61431); Cardiolipin Biosynthesis CL(i-14:0/a-15:0/i-21:0/i-13:0) (SMP61432); Cardiolipin Biosynthesis CL(i-14:0/a-15:0/i-21:0/i-14:0) (SMP61433); Cardiolipin Biosynthesis CL(i-14:0/a-15:0/i-21:0/i-15:0) (SMP61434); Cardiolipin Biosynthesis CL(i-14:0/a-15:0/i-21:0/i-16:0) (SMP61435); Cardiolipin Biosynthesis CL(i-14:0/a-15:0/i-21:0/i-17:0) (SMP61436); Cardiolipin Biosynthesis CL(i-14:0/a-15:0/i-21:0/i-18:0) (SMP61437); Cardiolipin Biosynthesis CL(i-14:0/a-15:0/i-21:0/i-19:0) (SMP61438); Cardiolipin Biosynthesis CL(i-14:0/a-15:0/i-21:0/i-20:0) (SMP61439); Cardiolipin Biosynthesis CL(i-14:0/a-15:0/i-21:0/i-21:0) (SMP61440); Cardiolipin Biosynthesis CL(i-14:0/a-15:0/i-21:0/i-22:0) (SMP61441); Cardiolipin Biosynthesis CL(i-14:0/a-15:0/i-21:0/i-24:0) (SMP61442); Cardiolipin Biosynthesis CL(i-14:0/a-15:0/i-22:0/18:2(9Z,11Z)) (SMP61443); Cardiolipin Biosynthesis CL(i-14:0/a-15:0/i-22:0/a-13:0) (SMP61444); Cardiolipin Biosynthesis CL(i-14:0/a-15:0/i-22:0/a-15:0) (SMP61445); Cardiolipin Biosynthesis CL(i-14:0/a-15:0/i-22:0/a-17:0) (SMP61446); Cardiolipin Biosynthesis CL(i-14:0/a-15:0/i-22:0/a-21:0) (SMP61447); Cardiolipin Biosynthesis CL(i-14:0/a-15:0/i-22:0/a-25:0) (SMP61448); Cardiolipin Biosynthesis CL(i-14:0/a-15:0/i-22:0/i-12:0) (SMP61449); Cardiolipin Biosynthesis CL(i-14:0/a-15:0/i-22:0/i-13:0) (SMP61450); Cardiolipin Biosynthesis CL(i-14:0/a-15:0/i-22:0/i-14:0) (SMP61451); Cardiolipin Biosynthesis CL(i-14:0/a-15:0/i-22:0/i-15:0) (SMP61452); Cardiolipin Biosynthesis CL(i-14:0/a-15:0/i-22:0/i-16:0) (SMP61453); Cardiolipin Biosynthesis CL(i-14:0/a-15:0/i-22:0/i-17:0) (SMP61454); Cardiolipin Biosynthesis CL(i-14:0/a-15:0/i-22:0/i-18:0) (SMP61455); Cardiolipin Biosynthesis CL(i-14:0/a-15:0/i-22:0/i-19:0) (SMP61456); Cardiolipin Biosynthesis CL(i-14:0/a-15:0/i-22:0/i-20:0) (SMP61457); Cardiolipin Biosynthesis CL(i-14:0/a-15:0/i-22:0/i-21:0) (SMP61458); Cardiolipin Biosynthesis CL(i-14:0/a-15:0/i-22:0/i-22:0) (SMP61459); Cardiolipin Biosynthesis CL(i-14:0/a-15:0/i-22:0/i-24:0) (SMP61460); Cardiolipin Biosynthesis CL(i-14:0/a-15:0/i-24:0/18:2(9Z,11Z)) (SMP61461); Cardiolipin Biosynthesis CL(i-14:0/a-15:0/i-24:0/a-13:0) (SMP61462); Cardiolipin Biosynthesis CL(i-14:0/a-15:0/i-24:0/a-15:0) (SMP61463); Cardiolipin Biosynthesis CL(i-14:0/a-15:0/i-24:0/a-17:0) (SMP61464); Cardiolipin Biosynthesis CL(i-14:0/a-15:0/i-24:0/a-21:0) (SMP61465); Cardiolipin Biosynthesis CL(i-14:0/a-15:0/i-24:0/a-25:0) (SMP61466); Cardiolipin Biosynthesis CL(i-14:0/a-15:0/i-24:0/i-12:0) (SMP61467); Cardiolipin Biosynthesis CL(i-14:0/a-15:0/i-24:0/i-13:0) (SMP61468); Cardiolipin Biosynthesis CL(i-14:0/a-15:0/i-24:0/i-14:0) (SMP61469); Cardiolipin Biosynthesis CL(i-14:0/a-15:0/i-24:0/i-15:0) (SMP61470); Cardiolipin Biosynthesis CL(i-14:0/a-15:0/i-24:0/i-16:0) (SMP61471); Cardiolipin Biosynthesis CL(i-14:0/a-15:0/i-24:0/i-17:0) (SMP61472); Cardiolipin Biosynthesis CL(i-14:0/a-15:0/i-24:0/i-18:0) (SMP61473); Cardiolipin Biosynthesis CL(i-14:0/a-15:0/i-24:0/i-19:0) (SMP61474); Cardiolipin Biosynthesis CL(i-14:0/a-15:0/i-24:0/i-20:0) (SMP61475); Cardiolipin Biosynthesis CL(i-14:0/a-15:0/i-24:0/i-21:0) (SMP61476); Cardiolipin Biosynthesis CL(i-14:0/a-15:0/i-24:0/i-22:0) (SMP61477); Cardiolipin Biosynthesis CL(i-14:0/a-15:0/i-24:0/i-24:0) (SMP61478); Cardiolipin Biosynthesis CL(i-14:0/a-17:0/18:2(9Z,11Z)/a-13:0) (SMP61479); Cardiolipin Biosynthesis CL(i-14:0/a-17:0/18:2(9Z,11Z)/i-12:0) (SMP61480); Cardiolipin Biosynthesis CL(i-14:0/a-17:0/18:2(9Z,11Z)/i-13:0) (SMP61481); Cardiolipin Biosynthesis CL(i-14:0/a-17:0/a-13:0/18:2(9Z,11Z)) (SMP61482); Cardiolipin Biosynthesis CL(i-14:0/a-17:0/a-13:0/a-13:0) (SMP61483); Cardiolipin Biosynthesis CL(i-14:0/a-17:0/a-13:0/a-15:0) (SMP61484); Cardiolipin Biosynthesis CL(i-14:0/a-17:0/a-13:0/a-17:0) (SMP61485); Cardiolipin Biosynthesis CL(i-14:0/a-17:0/a-13:0/a-21:0) (SMP61486); Cardiolipin Biosynthesis CL(i-14:0/a-17:0/a-13:0/a-25:0) (SMP61487); Cardiolipin Biosynthesis CL(i-14:0/a-17:0/a-13:0/i-12:0) (SMP61488); Cardiolipin Biosynthesis CL(i-14:0/a-17:0/a-13:0/i-13:0) (SMP61489); Cardiolipin Biosynthesis CL(i-14:0/a-17:0/a-13:0/i-14:0) (SMP61490); Cardiolipin Biosynthesis CL(i-14:0/a-17:0/a-13:0/i-15:0) (SMP61491); Cardiolipin Biosynthesis CL(i-14:0/a-17:0/a-13:0/i-16:0) (SMP61492); Cardiolipin Biosynthesis CL(i-14:0/a-17:0/a-13:0/i-17:0) (SMP61493)